One subsystem of ecoli_k12 (kshitijtandon/fisabio-gapseq-workshop), a genome-scale metabolic model of an organism or community that the file does not name: 3 reactions and 1 gene.

- UDP-glucose ⇌ UDP-galactose in the cytosol. UDPglucose 4-epimerase (EC 5.1.3.2), encoded by NP_415280.3.
- UDP-N-acetylglucosamine ⇌ UDP-N-acetyl-D-galactosamine in the cytosol. UDP-N-acetyl-D-glucosamine 4-epimerase (EC 5.1.3.2), encoded by NP_415280.3.
- dTDPglucose ⇌ dTDP-galactose in the cytosol. dTDPglucose 4-epimerase (EC 5.1.3.2), encoded by NP_415280.3.

Subsystem: UDP-alpha-D-galactose biosynthesis